Pentose and glucuronate interconversions in Escherichia coli P0304777 12
Subsystem of AGORA2 Escherichia coli P0304777 12, a genome-scale metabolic model of Escherichia coli P0304777 12, version 2.01. It holds 16 reactions and 15 genes.

reaction | equation | compartment | EC | gene rule | PMID
A5PISO: arabinose-5-phosphate isomerase | D-ribulose 5-phosphate(2-) <=> D-Arabinose 5-phosphate | cytosol | 5.3.1.13 | ECP030477712_RS17315 | -
ALTRH: altronate hydrolase | D-Altronate => 2-Dehydro-3-deoxy-D-gluconate + H2O | cytosol | 4.2.1.7 | ECP030477712_RS16740 | -
DDGLK: 2-dehydro-3-deoxygluconokinase | 2-Dehydro-3-deoxy-D-gluconate + ATP => 2-Dehydro-3-deoxy-D-gluconate 6-phosphate + ADP + H+ | cytosol | 2.7.1.178, 2.7.1.45 | ECP030477712_RS18800 | -
ARAI: L-arabinose isomerase | L-arabinose <=> L-Ribulose | cytosol | 5.3.1.4 | ECP030477712_RS00285 | -
GUI1: glucuronate isomerase (D-glucuronate) | D-glucuronate <=> D-Fructuronate | cytosol | 5.3.1.12 | ECP030477712_RS16745 | -
MANAO: Mannonate oxidoreductase | D-Mannonate + NAD+ <=> D-Fructuronate + H+ + NADH | cytosol | 1.1.1.57 | ECP030477712_RS08155 or ECP030477712_RS23765 | -
GUI2: glucuronate isomerase (D-galacturonate) | D-Galacturonate <=> D-Tagaturonate | cytosol | 5.3.1.12 | ECP030477712_RS16745 | -
TAGURr: tagaturonate reductase | D-Altronate + NAD+ <=> H+ + NADH + D-Tagaturonate | cytosol | 1.1.1.58 | ECP030477712_RS08010 | -
KG6PDC: 3-keto-L-gulonate 6-phosphate decarboxylase | 3-keto-L-gulonate-6-phosphate + H+ => CO2 + L-Xylulose 5-phosphate | cytosol | 4.1.1.85 | ECP030477712_RS22640 | -
RB5PE: L-ribulose-5-phosphate 3-epimerase | L-Ribulose 5-phosphate <=> L-Xylulose 5-phosphate | cytosol | 5.1.3.22, 5.-.-.- | 1116173.3.3561_38.peg | -
MNNH: D-mannonate hydrolyase | D-Mannonate => 2-Dehydro-3-deoxy-D-gluconate + H2O | cytosol | 4.2.1.8 | ECP030477712_RS23760 | -
RBP4E: L-ribulose-phosphate 4-epimerase | L-Ribulose 5-phosphate <=> D-xylulose 5-phosphate(2-) | cytosol | 5.1.3.4 | ECP030477712_RS00280 | -
RMK2: Rhamnulokinase | ATP + L-xylulose <=> ADP + H+ + L-Xylulose 1-phosphate | cytosol | 2.7.1.5 | ECP030477712_RS21025 | -
XYLI1: xylose isomerase | aldehydo-D-xylose <=> D-xylulose | cytosol | 5.3.1.5 | ECP030477712_RS19015 | -
3DGUR: 3-Dehydro-L-gulonate:NAD+ 2-oxidoreductase | 3-dehydro-L-gulonate + NADP+ <=> (4R,5S)-4,5,6-trihydroxy-2,3-dioxohexanoate + H+ + NADPH | cytosol | 1.1.1.130 | ECP030477712_RS19070 | -
DOGULNR: 2,3 dioxo-L-gulonate reductase | (4R,5S)-4,5,6-trihydroxy-2,3-dioxohexanoate + H+ + NADH => 3-dehydro-L-gulonate + NAD+ | cytosol | 1.1.1.- | ECP030477712_RS19070 | -

Genes: ECP030477712_RS19070, ECP030477712_RS17315, ECP030477712_RS16740, ECP030477712_RS00285, ECP030477712_RS18800, ECP030477712_RS16745, ECP030477712_RS22640, ECP030477712_RS08155, ECP030477712_RS23765, ECP030477712_RS23760, 1116173.3.3561_38.peg, ECP030477712_RS00280, ECP030477712_RS21025, ECP030477712_RS08010, ECP030477712_RS19015